A KEGG organism pathway
Organism: Corynebacterium pseudotuberculosis PAT10 (Prokaryotes > Bacteria > Actinomycetota > Corynebacterium)
The steps and any description are KEGG's general ones. This genome's genes are matched to them by orthology.

[Reaction sequence 1]
1) 5-Phospho-alpha-D-ribose 1-diphosphate <=> 1-(5-Phospho-D-ribosyl)-ATP. 1-(5-Phospho-D-ribosyl)-ATP + Diphosphate <=> ATP + 5-Phospho-alpha-D-ribose 1-diphosphate (R01071, EC 2.4.2.17). Catalysed by ATP phosphoribosyltransferase: hisG (CpPAT10_1043).
2) 1-(5-Phospho-D-ribosyl)-ATP => Phosphoribosyl-AMP. 1-(5-Phospho-D-ribosyl)-ATP + H2O <=> Phosphoribosyl-AMP + Diphosphate (R04035, EC 3.6.1.31). Catalysed by phosphoribosyl-ATP pyrophosphohydrolase: hisE (CpPAT10_1044).
3) Phosphoribosyl-AMP => 5-(5-Phospho-D-ribosylaminoformimino)-1-(5-phosphoribosyl)-imidazole-4-carboxamide. Phosphoribosyl-AMP + H2O <=> 5-(5-Phospho-D-ribosylaminoformimino)-1-(5-phosphoribosyl)-imidazole-4-carboxamide (R04037, EC 3.5.4.19). Catalysed by phosphoribosyl-AMP cyclohydrolase: hisI (CpPAT10_1349).
4) 5-(5-Phospho-D-ribosylaminoformimino)-1-(5-phosphoribosyl)-imidazole-4-carboxamide <=> N-(5'-Phospho-D-1'-ribulosylformimino)-5-amino-1-(5''-phospho-D-ribosyl)-4-imidazolecarboxamide (R04640, EC 5.3.1.16). Catalysed by phosphoribosyl isomerase A: hisA (CpPAT10_1352).
5) N-(5'-Phospho-D-1'-ribulosylformimino)-5-amino-1-(5''-phospho-D-ribosyl)-4-imidazolecarboxamide => D-erythro-1-(Imidazol-4-yl)glycerol 3-phosphate. N-(5'-Phospho-D-1'-ribulosylformimino)-5-amino-1-(5''-phospho-D-ribosyl)-4-imidazolecarboxamide + L-Glutamine <=> D-erythro-1-(Imidazol-4-yl)glycerol 3-phosphate + 1-(5'-Phosphoribosyl)-5-amino-4-imidazolecarboxamide + L-Glutamate (R04558, EC 4.3.2.10). Catalysed by imidazole glycerol-phosphate synthase subunit HisF: hisF (CpPAT10_1350); imidazole glycerol-phosphate synthase subunit HisH: hisH (CpPAT10_1353).
6) D-erythro-1-(Imidazol-4-yl)glycerol 3-phosphate => 3-(Imidazol-4-yl)-2-oxopropyl phosphate. D-erythro-1-(Imidazol-4-yl)glycerol 3-phosphate <=> 3-(Imidazol-4-yl)-2-oxopropyl phosphate + H2O (R03457, EC 4.2.1.19). Catalysed by imidazoleglycerol-phosphate dehydratase: hisB (CpPAT10_1356).
7) 3-(Imidazol-4-yl)-2-oxopropyl phosphate <=> L-Histidinol phosphate. L-Histidinol phosphate + 2-Oxoglutarate <=> 3-(Imidazol-4-yl)-2-oxopropyl phosphate + L-Glutamate (R03243, EC 2.6.1.9). Catalysed by histidinol-phosphate aminotransferase: pat (CpPAT10_0121), hisC (CpPAT10_1357), cobC (CpPAT10_1491).
8) L-Histidinol phosphate => L-Histidinol. L-Histidinol phosphate + H2O <=> L-Histidinol + Orthophosphate (R03013, EC 3.1.3.15). Catalysed by histidinol-phosphatase: hisN (CpPAT10_0575).
9) L-Histidinol => L-Histidinal. L-Histidinol + NAD+ <=> L-Histidinal + NADH + H+ (R03012, EC 1.1.1.23). Catalysed by histidinol dehydrogenase: hisD (CpPAT10_1358).
10) L-Histidinal => L-Histidine. L-Histidinal + H2O + NAD+ <=> L-Histidine + NADH + H+ (R01163, EC 1.1.1.23). Catalysed by histidinol dehydrogenase: hisD.

[Compounds on the reference map, across all species]
L-Glutamate; 2-Oxoglutarate; L-Aspartate; 5-Phospho-alpha-D-ribose 1-diphosphate; L-Histidine; Carnosine; Histamine; N-Formimino-L-glutamate; Urocanate; L-Histidinol; N-Formyl-L-aspartate; N-Formyl-L-glutamate; L-Histidinol phosphate; N(pi)-Methyl-L-histidine; beta-Alanyl-N(pi)-methyl-L-histidine; 3-(Imidazol-4-yl)-2-oxopropyl phosphate; L-Histidinal; 1-(5-Phospho-D-ribosyl)-ATP; Phosphoribosyl-AMP; Imidazole-4-acetate; Imidazol-5-yl-pyruvate; N-Formimino-L-aspartate; 4-Imidazolone-5-propanoate; 1-(5-Phosphoribosyl)imidazole-4-acetate; D-erythro-1-(Imidazol-4-yl)glycerol 3-phosphate; 1-(5'-Phosphoribosyl)-5-amino-4-imidazolecarboxamide; 5-(5-Phospho-D-ribosylaminoformimino)-1-(5-phosphoribosyl)-imidazole-4-carboxamide; N-(5'-Phospho-D-1'-ribulosylformimino)-5-amino-1-(5''-phospho-D-ribosyl)-4-imidazolecarboxamide; N-Methylhistamine; Imidazole-4-acetaldehyde; (1-Ribosylimidazole)-4-acetate; 4-Imidazolone-5-acetate; 4-(beta-Acetylaminoethyl)imidazole; Hydantoin-5-propionate; Imidazole lactate; Ergothioneine; Thiourocanic acid; 4-Oxoglutaramate; Hercynine; Methylimidazole acetaldehyde; Methylimidazoleacetic acid; N-Carbamyl-L-glutamate; Isoglutamine; Formylisoglutamine; Dihydrourocanate; S-(Hercyn-2-yl)-L-cysteine S-oxide; gamma-L-Glutamyl-S-(hercyn-2-yl)-L-cysteine S-oxide

This pathway is Histidine metabolism - Corynebacterium pseudotuberculosis PAT10.
KEGG pathway cpz00340
Class: Metabolism > Amino acid metabolism

[Modules complete in this genome]
- Histidine biosynthesis, PRPP => histidine (M00026)

[Related pathways]
- Pentose phosphate pathway; Purine metabolism; Alanine, aspartate and glutamate metabolism
